heme degradation I in an organism or community that the file does not name
Subsystem of Mada85 (Talon-Jost/SynCom), a genome-scale metabolic model of an organism or community that the file does not name. It holds 20 reactions and 1 gene.

1. UDPglucuronate beta-D-glucuronosyltransferase(acceptor-unspecific) (rxn01697_c0), EC 2.4.1.17
   UDPglucuronate + Estrone <-> UDP + Estrone glucuronide  (cytosol)
   Genes: gnl_DSMZ_unitig_0_quiver_consensus_2198747_2199814

2. UDPglucuronate beta-D-glucuronosyltransferase(acceptor-unspecific) (rxn01721_c0), EC 2.4.1.17
   2 H+ + 2 UDPglucuronate + Bilirubin -> 2 UDP + Bilirubin-bisglucuronoside  (cytosol)
   Genes: gnl_DSMZ_unitig_0_quiver_consensus_2198747_2199814

3. UDPglucuronate beta-D-glucuronosyltransferase(acceptor-unspecific) (rxn01795_c0), EC 2.4.1.17
   UDPglucuronate + Androsterone <-> UDP + Androsterone glucuronide  (cytosol)
   Genes: gnl_DSMZ_unitig_0_quiver_consensus_2198747_2199814

4. 17beta-hydroxysteroid UDP-glucuronosyltransferase (rxn01812_c0), EC 2.4.1.17
   UDPglucuronate + Testosterone <-> UDP + Testosterone glucuronide  (cytosol)
   Genes: gnl_DSMZ_unitig_0_quiver_consensus_2198747_2199814

5. rxn02078 (rxn02078_c0), EC 2.4.1.17
   H+ + UDPglucuronate + Tretin M -> UDP + Retinoyl glucuronide  (cytosol)
   Genes: gnl_DSMZ_unitig_0_quiver_consensus_2198747_2199814

6. UDPglucuronate beta-D-glucuronosyltransferase(acceptor-unspecific) (rxn02217_c0), EC 2.4.1.17
   UDPglucuronate + Estradiol <-> UDP + Estradiol-17beta 3-glucuronide  (cytosol)
   Genes: gnl_DSMZ_unitig_0_quiver_consensus_2198747_2199814

7. UDPglucuronate beta-D-glucuronosyltransferase(acceptor-unspecific) (rxn03024_c0), EC 2.4.1.17
   UDPglucuronate + Etiocholan-3alpha-ol-17-one <-> UDP + Etiocholan-3alpha-ol-17-one 3-glucuronide  (cytosol)
   Genes: gnl_DSMZ_unitig_0_quiver_consensus_2198747_2199814

8. UDPglucuronate beta-D-glucuronosyltransferase(acceptor-unspecific) (rxn03025_c0), EC 2.4.1.17
   UDPglucuronate + 2-Methoxyestrone <-> UDP + 2-Methoxyestrone 3-glucuronide  (cytosol)
   Genes: gnl_DSMZ_unitig_0_quiver_consensus_2198747_2199814

9. UDPglucuronate beta-D-glucuronosyltransferase(acceptor-unspecific) (rxn03026_c0), EC 2.4.1.17
   UDPglucuronate + 2-Methoxyestradiol-17beta <-> UDP + 2-Methoxy-estradiol-17beta 3-glucuronide  (cytosol)
   Genes: gnl_DSMZ_unitig_0_quiver_consensus_2198747_2199814

10. UDPglucuronate beta-D-glucuronosyltransferase(acceptor-unspecific) (rxn03202_c0), EC 2.4.1.17
   UDPglucuronate + Estriol <-> UDP + 16-Glucuronide-estriol  (cytosol)
   Genes: gnl_DSMZ_unitig_0_quiver_consensus_2198747_2199814

11. UDP-glucuronate beta-D-glucuronosyltransferase (rxn04909_c0), EC 2.4.1.17
   UDPglucuronate + Trichloroethanol <-> UDP + Urochloralic acid  (cytosol)
   Genes: gnl_DSMZ_unitig_0_quiver_consensus_2198747_2199814

12. rxn11787 (rxn11787_c0), EC 2.4.1.17
   UDPglucuronate + SN-38 <-> UDP + SN-38G  (cytosol)
   Genes: gnl_DSMZ_unitig_0_quiver_consensus_2198747_2199814

13. rxn11789 (rxn11789_c0), EC 2.4.1.17
   UDPglucuronate + Codeine <-> UDP + Codeine-6-glucuronide  (cytosol)
   Genes: gnl_DSMZ_unitig_0_quiver_consensus_2198747_2199814

14. rxn11790 (rxn11790_c0), EC 2.4.1.17
   UDPglucuronate + Morphine <-> UDP + Morphine-3-glucuronide  (cytosol)
   Genes: gnl_DSMZ_unitig_0_quiver_consensus_2198747_2199814

15. rxn11791 (rxn11791_c0), EC 2.4.1.17
   UDPglucuronate + Morphine <-> UDP + Morphine-6-glucuronide  (cytosol)
   Genes: gnl_DSMZ_unitig_0_quiver_consensus_2198747_2199814

16. UDPglucuronate beta-D-glucuronosyltransferase (acceptor-unspecific) (rxn14014_c0), EC 2.4.1.17
   UDPglucuronate + ROH <-> UDP + Glucuronide  (cytosol)
   Genes: gnl_DSMZ_unitig_0_quiver_consensus_2198747_2199814

17. UDP-glucuronate glucuronohydrolase (rxn14144_c0), EC 2.4.1.17
   H2O + UDPglucuronate -> UDP + Glucuronate  (cytosol)
   Genes: gnl_DSMZ_unitig_0_quiver_consensus_2198747_2199814

18. UDP-glucuronate glucuronohydrolase (rxn15770_c0), EC 2.4.1.17
   H2O + UDPglucuronate -> UDP + beta-D-Glucuronic acid  (cytosol)
   Genes: gnl_DSMZ_unitig_0_quiver_consensus_2198747_2199814

19. R09426 (rxn16263_c0), EC 2.4.1.17
   UDPglucuronate + 4-(Methylnitrosamino)-1-(3-pyridyl)-1-butanol <-> UDP + 4-(Methylnitrosamino)-1-(3-pyridyl)-1-butanol glucuronide  (cytosol)
   Genes: gnl_DSMZ_unitig_0_quiver_consensus_2198747_2199814

20. R09427 (rxn16264_c0), EC 2.4.1.17
   H+ + UDPglucuronate + 4-(Methylnitrosamino)-1-(3-pyridyl)-1-butanol <-> UDP + NNAL-N-glucuronide  (cytosol)
   Genes: gnl_DSMZ_unitig_0_quiver_consensus_2198747_2199814